BiGGr 2605619_8: Transport, Outer Membrane Porin (part 2 of 2)
Organism: Escherichia coli O16:H48 (genome 2605619.8)
268 reactions and 9 genes.
The model file names no subsystems; reactions are grouped by the subsystem or pathway that their identifiers have in BiGG, VMH, KEGG or MetaCyc, so a group may be only a fragment of its pathway.

reaction | equation | compartment | EC | gene rule | PMID
N-Acetyl-D-glucosamine transport via diffusion (extracellular to periplasm) | N-acetyl-D-glucosamine [extracellular space] ⇌ N-acetyl-D-glucosamine [periplasm] | several | - | IJAIGKOA_03445 or IJAIGKOA_02792 or IJAIGKOA_02341 or IJAIGKOA_01493 | -
L-methionine transport via diffusion (extracellular to periplasm) | L-methionine [extracellular space] ⇌ L-methionine [periplasm] | several | - | IJAIGKOA_03445 or IJAIGKOA_02792 or IJAIGKOA_02341 or IJAIGKOA_01493 | -
mannitol transport via diffusion (extracellular to periplasm) | D-mannitol [extracellular space] ⇌ D-mannitol [periplasm] | several | - | IJAIGKOA_02341 or IJAIGKOA_01493 or IJAIGKOA_03445 or IJAIGKOA_02792 | -
glucose 6-phosphate transport via diffusion (extracellular to periplasm) | D-glucopyranose 6-phosphate(2-) [extracellular space] ⇌ D-glucopyranose 6-phosphate(2-) [periplasm] | several | - | IJAIGKOA_03445 or IJAIGKOA_02792 or IJAIGKOA_02341 or IJAIGKOA_01493 | -
sodium transport via diffusion (extracellular to periplasm) | sodium(1+) [extracellular space] ⇌ sodium(1+) [periplasm] | several | - | IJAIGKOA_03445 or IJAIGKOA_02792 or IJAIGKOA_02341 or IJAIGKOA_01493 | -
molybdate transport via diffusion (extracellular to periplasm) | molybdate [extracellular space] ⇌ molybdate [periplasm] | several | - | IJAIGKOA_03445 or IJAIGKOA_02792 or IJAIGKOA_02341 or IJAIGKOA_01493 | -
nickel transport via diffusion (extracellular to periplasm) | nickel(2+) [extracellular space] ⇌ nickel(2+) [periplasm] | several | - | IJAIGKOA_03445 or IJAIGKOA_02792 or IJAIGKOA_02341 or IJAIGKOA_01493 | -
Nicotinic acid transport via diffusion (extracellular to periplasm) | nicotinate [extracellular space] ⇌ nicotinate [periplasm] | several | - | IJAIGKOA_03445 or IJAIGKOA_02792 or IJAIGKOA_02341 or IJAIGKOA_01493 | -
ammonia transport via diffusion (extracellular to periplasm) | ammonium [extracellular space] ⇌ ammonium [periplasm] | several | - | IJAIGKOA_02341 or IJAIGKOA_01493 or IJAIGKOA_03445 or IJAIGKOA_02792 | -
hydrogen peroxide transport via diffusion (external) | hydrogen peroxide [extracellular space] ⇌ hydrogen peroxide [periplasm] | several | - | IJAIGKOA_03445 or IJAIGKOA_02792 or IJAIGKOA_02341 or IJAIGKOA_01493 | -
adenine transport via diffusion (extracellular to periplasm) | adenine [extracellular space] ⇌ adenine [periplasm] | several | - | IJAIGKOA_03445 or IJAIGKOA_02792 or IJAIGKOA_02341 or IJAIGKOA_01493 | -
arsenite transport via diffusion (extracellular to periplasm) | arsenite(3-) [extracellular space] ⇌ arsenite(3-) [periplasm] | several | - | IJAIGKOA_03445 or IJAIGKOA_02792 or IJAIGKOA_02341 or IJAIGKOA_01493 | -
agmatine transport via diffusion (extracellular to periplasm) | agmatinium(2+) [extracellular space] ⇌ agmatinium(2+) [periplasm] | several | - | IJAIGKOA_03445 or IJAIGKOA_02792 or IJAIGKOA_02341 or IJAIGKOA_01493 | -
L-alanine transport via diffusion (extracellular to periplasm) | L-alanine [extracellular space] ⇌ L-alanine [periplasm] | several | - | IJAIGKOA_03445 or IJAIGKOA_02341 or IJAIGKOA_01493 or IJAIGKOA_02792 | -
beta-alanine transport via diffusion (extracellular to periplasm) | beta-alanine [extracellular space] ⇌ beta-alanine [periplasm] | several | - | IJAIGKOA_03445 or IJAIGKOA_02792 or IJAIGKOA_02341 or IJAIGKOA_01493 | -
D-Alanine transport via diffusion (extracellular to periplasm) | D-alanine [extracellular space] ⇌ D-alanine [periplasm] | several | - | IJAIGKOA_03445 or IJAIGKOA_02792 or IJAIGKOA_02341 or IJAIGKOA_01493 | -
2-O-alpha-mannosyl-D-glycerate transport via diffusion (extracellular to periplasm) | 2-(alpha-D-mannosyl)-D-glycerate [extracellular space] ⇌ 2-(alpha-D-mannosyl)-D-glycerate [periplasm] | several | - | IJAIGKOA_03445 or IJAIGKOA_02792 or IJAIGKOA_02341 or IJAIGKOA_01493 | -
AMP transport via diffusion (extracellular to periplasm) | adenosine 5'-monophosphate(2-) [extracellular space] ⇌ adenosine 5'-monophosphate(2-) [periplasm] | several | - | IJAIGKOA_01493 or IJAIGKOA_03445 or IJAIGKOA_02792 or IJAIGKOA_02341 | -
D-fructuronate transport via diffusion (extracellular) | D-fructofuranuronate [extracellular space] ⇌ D-fructofuranuronate [periplasm] | several | - | IJAIGKOA_03445 or IJAIGKOA_02792 or IJAIGKOA_02341 or IJAIGKOA_01493 | -
L-arabinose transport via diffusion (extracellular to periplasm) | aldehydo-L-arabinose [extracellular space] ⇌ aldehydo-L-arabinose [periplasm] | several | - | IJAIGKOA_03445 or IJAIGKOA_02792 or IJAIGKOA_02341 or IJAIGKOA_01493 | -
L-arginine transport via diffusion (extracellular to periplasm) | L-argininium(1+) [extracellular space] ⇌ L-argininium(1+) [periplasm] | several | - | IJAIGKOA_03445 or IJAIGKOA_02792 or IJAIGKOA_02341 or IJAIGKOA_01493 | -
L-ascorbate transport via diffusion (extracellular to periplasm) | L-ascorbic acid [extracellular space] ⇌ L-ascorbic acid [periplasm] | several | - | IJAIGKOA_03445 or IJAIGKOA_02792 or IJAIGKOA_02341 or IJAIGKOA_01493 | -
D-glycerate transport via diffusion (extracellular to periplasm) | D-glycerate [extracellular space] ⇌ D-glycerate [periplasm] | several | - | IJAIGKOA_03445 or IJAIGKOA_02792 or IJAIGKOA_02341 or IJAIGKOA_01493 | -
Butyrate transport via diffusion (extracellular to periplasm) | butyrate [extracellular space] ⇌ butyrate [periplasm] | several | - | IJAIGKOA_03445 or IJAIGKOA_02792 or IJAIGKOA_02341 or IJAIGKOA_01493 | -
choline transport via diffusion (extracellular to periplasm) | choline [extracellular space] ⇌ choline [periplasm] | several | - | IJAIGKOA_03445 or IJAIGKOA_02792 or IJAIGKOA_02341 or IJAIGKOA_01493 | -
S-methyl-L-methionine transport via diffusion (extracellular to periplasm) | S-methyl-L-methionine [extracellular space] ⇌ S-methyl-L-methionine [periplasm] | several | - | IJAIGKOA_03445 or IJAIGKOA_02792 or IJAIGKOA_02341 or IJAIGKOA_01493 | -
iron (III) transport via diffusion (extracellular to periplasm) | iron(3+) [extracellular space] ⇌ iron(3+) [periplasm] | several | - | IJAIGKOA_03445 or IJAIGKOA_02792 or IJAIGKOA_02341 or IJAIGKOA_01493 | -
magnesium (Mg+2) transport via diffusion (extracellular to periplasm) | magnesium(2+) [extracellular space] ⇌ magnesium(2+) [periplasm] | several | - | IJAIGKOA_03445 or IJAIGKOA_02792 or IJAIGKOA_02341 or IJAIGKOA_01493 | -
zinc (Zn+2) transport via diffusion (extracellular to periplasm) | zinc(2+) [extracellular space] ⇌ zinc(2+) [periplasm] | several | - | IJAIGKOA_03445 or IJAIGKOA_02792 or IJAIGKOA_02341 or IJAIGKOA_01493 | -
cadmium (Cd+2) transport via diffusion (extracellular to periplasm) | cadmium(2+) [extracellular space] ⇌ cadmium(2+) [periplasm] | several | - | IJAIGKOA_03445 or IJAIGKOA_02792 or IJAIGKOA_02341 or IJAIGKOA_01493 | -
CO2 transport via diffusion (extracellular to periplasm) | CO2 [extracellular space] ⇌ CO2 [periplasm] | several | - | IJAIGKOA_03445 or IJAIGKOA_02792 or IJAIGKOA_02341 or IJAIGKOA_01493 | -
L-carnitine transport via diffusion (extracellular to periplasm) | (R)-carnitine [extracellular space] ⇌ (R)-carnitine [periplasm] | several | - | IJAIGKOA_03445 or IJAIGKOA_02792 or IJAIGKOA_02341 or IJAIGKOA_01493 | -
cobalt (Co+2) transport via diffusion (extracellular to periplasm) | cobalt(2+) [extracellular space] ⇌ cobalt(2+) [periplasm] | several | - | IJAIGKOA_03445 or IJAIGKOA_02792 or IJAIGKOA_02341 or IJAIGKOA_01493 | -
deoxyinosine transport via diffusion (extracellular to periplasm) | 2'-deoxyinosine [extracellular space] ⇌ 2'-deoxyinosine [periplasm] | several | - | IJAIGKOA_03445 or IJAIGKOA_02792 or IJAIGKOA_02341 or IJAIGKOA_01493 | -
dIMP transport via diffusion (extracellular to periplasm) | 2'-deoxyinosine 5'-phosphate(2-) [extracellular space] ⇌ 2'-deoxyinosine 5'-phosphate(2-) [periplasm] | several | - | IJAIGKOA_03445 or IJAIGKOA_02792 or IJAIGKOA_02341 or IJAIGKOA_01493 | -
Dimethyl sulfide transport via diffusion (extracellular to periplasm) | dimethyl sulfide [extracellular space] ⇌ dimethyl sulfide [periplasm] | several | - | IJAIGKOA_03445 or IJAIGKOA_02792 or IJAIGKOA_02341 or IJAIGKOA_01493 | -
cytosine transport via diffusion (extracellular to periplasm) | cytosine [extracellular space] ⇌ cytosine [periplasm] | several | - | IJAIGKOA_03445 or IJAIGKOA_02792 or IJAIGKOA_02341 or IJAIGKOA_01493 | -
Cyanate transport via diffusion (extracellular to periplasm) | cyanate [extracellular space] ⇌ cyanate [periplasm] | several | - | IJAIGKOA_01493 or IJAIGKOA_03445 or IJAIGKOA_02792 or IJAIGKOA_02341 | -
mercury (Hg+2) transport via diffusion (extracellular to periplasm) | mercury(2+) [extracellular space] ⇌ mercury(2+) [periplasm] | several | - | IJAIGKOA_03445 or IJAIGKOA_02792 or IJAIGKOA_02341 or IJAIGKOA_01493 | -
xanthosine transport via diffusion (extracellular to periplasm) | xanthosine [extracellular space] ⇌ xanthosine [periplasm] | several | - | IJAIGKOA_03445 or IJAIGKOA_02792 or IJAIGKOA_02341 or IJAIGKOA_01493 | -
L-cysteine transport via diffusion (extracellular to periplasm) | L-cysteine zwitterion [extracellular space] ⇌ L-cysteine zwitterion [periplasm] | several | - | IJAIGKOA_03445 or IJAIGKOA_02792 or IJAIGKOA_02341 or IJAIGKOA_01493 | -
cytidine transport via diffusion (extracellular to periplasm) | cytidine [extracellular space] ⇌ cytidine [periplasm] | several | - | IJAIGKOA_03445 or IJAIGKOA_02792 or IJAIGKOA_02341 or IJAIGKOA_01493 | -
Dihydroxyacetone transport via diffusion (extracellular to periplasm) | dihydroxyacetone [extracellular space] ⇌ dihydroxyacetone [periplasm] | several | - | IJAIGKOA_03445 or IJAIGKOA_02792 or IJAIGKOA_02341 or IJAIGKOA_01493 | -
ethanol transport via diffusion (extracellular to periplasm) | ethanol [extracellular space] ⇌ ethanol [periplasm] | several | - | IJAIGKOA_03445 or IJAIGKOA_02792 or IJAIGKOA_02341 or IJAIGKOA_01493 | -
Decanoate transport via diffusion (extracellular to periplasm) | decanoate [extracellular space] ⇌ decanoate [periplasm] | several | - | IJAIGKOA_03445 or IJAIGKOA_02792 or IJAIGKOA_02341 or IJAIGKOA_01493 | -
acetoacetate transport via diffusion (extracellular to periplasm) | acetoacetate [extracellular space] ⇌ acetoacetate [periplasm] | several | - | IJAIGKOA_03445 or IJAIGKOA_02792 or IJAIGKOA_02341 or IJAIGKOA_01493 | -
deoxyguanosine transport via diffusion (extracellular to periplasm) | 2'-deoxyguanosine [extracellular space] ⇌ 2'-deoxyguanosine [periplasm] | several | - | IJAIGKOA_03445 or IJAIGKOA_02792 or IJAIGKOA_02341 or IJAIGKOA_01493 | -
h2s transport via diffusion (extracellular to periplasm) | hydrogen sulfide [extracellular space] ⇌ hydrogen sulfide [periplasm] | several | - | IJAIGKOA_02341 or IJAIGKOA_01493 or IJAIGKOA_03445 or IJAIGKOA_02792 | -
tyramine transport via diffusion (extracellular to periplasm) | tyraminium [extracellular space] ⇌ tyraminium [periplasm] | several | - | IJAIGKOA_03445 or IJAIGKOA_02792 or IJAIGKOA_02341 or IJAIGKOA_01493 | -
CMP transport via diffusion (extracellular to periplasm) | cytidine 5'-monophosphate(2-) [extracellular space] ⇌ cytidine 5'-monophosphate(2-) [periplasm] | several | - | IJAIGKOA_03445 or IJAIGKOA_02792 or IJAIGKOA_02341 or IJAIGKOA_01493 | -
dUMP transport via diffusion (extracellular to periplasm) | dUMP(2-) [extracellular space] ⇌ dUMP(2-) [periplasm] | several | - | IJAIGKOA_03445 or IJAIGKOA_02792 or IJAIGKOA_02341 or IJAIGKOA_01493 | -
XMP transport via diffusion (extracellular to periplasm) | 5'-xanthylate(2-) [extracellular space] ⇌ 5'-xanthylate(2-) [periplasm] | several | - | IJAIGKOA_03445 or IJAIGKOA_02792 or IJAIGKOA_02341 or IJAIGKOA_01493 | -
formaldehyde transport via diffusion (extracellular to periplasm) | formaldehyde [extracellular space] ⇌ formaldehyde [periplasm] | several | - | IJAIGKOA_03445 or IJAIGKOA_02792 or IJAIGKOA_02341 or IJAIGKOA_01493 | -
copper (Cu+2) transport via diffusion (extracellular to periplasm) | copper(2+) [extracellular space] ⇌ copper(2+) [periplasm] | several | - | IJAIGKOA_02341 or IJAIGKOA_01493 or IJAIGKOA_03445 or IJAIGKOA_02792 | -
chloride (Cl-1) transport via diffusion (extracellular to periplasm) | chloride [extracellular space] ⇌ chloride [periplasm] | several | - | IJAIGKOA_03445 or IJAIGKOA_02792 or IJAIGKOA_02341 or IJAIGKOA_01493 | -
D-cysteine transport via diffusion (extracellular to periplasm) | D-cysteine zwitterion [extracellular space] ⇌ D-cysteine zwitterion [periplasm] | several | - | IJAIGKOA_03445 or IJAIGKOA_02792 or IJAIGKOA_02341 or IJAIGKOA_01493 | -
GMP transport via diffusion (extracellular to periplasm) | guanosine 5'-monophosphate(2-) [extracellular space] ⇌ guanosine 5'-monophosphate(2-) [periplasm] | several | - | IJAIGKOA_01493 or IJAIGKOA_03445 or IJAIGKOA_02792 or IJAIGKOA_02341 | -
IMP transport via diffusion (extracellular to periplasm) | IMP(2-) [extracellular space] ⇌ IMP(2-) [periplasm] | several | - | IJAIGKOA_03445 or IJAIGKOA_02792 or IJAIGKOA_02341 or IJAIGKOA_01493 | -
glycero-3-phospho-1-inositol transport via diffusion (extracellular to periplasm) | 1-(sn-glycero-3-O-phosphonato)-1D-myo-inositol [extracellular space] ⇌ 1-(sn-glycero-3-O-phosphonato)-1D-myo-inositol [periplasm] | several | - | IJAIGKOA_03445 or IJAIGKOA_02792 or IJAIGKOA_02341 or IJAIGKOA_01493 | -
glycerophoglycerol transport via diffusion (extracellular to periplasm) | sn-glycero-3-phosphoglycerol(1-) [extracellular space] ⇌ sn-glycero-3-phosphoglycerol(1-) [periplasm] | several | - | IJAIGKOA_03445 or IJAIGKOA_02792 or IJAIGKOA_02341 or IJAIGKOA_01493 | -
glycero-3-phosphoethanolamine transport via diffusion (extracellular to periplasm) | glycerophosphatidylethanolamine [extracellular space] ⇌ glycerophosphatidylethanolamine [periplasm] | several | - | IJAIGKOA_02792 or IJAIGKOA_02341 or IJAIGKOA_01493 or IJAIGKOA_03445 | -
glycero-3-phosphocholine transport via diffusion (extracellular to periplasm) | choline alfoscerate [extracellular space] ⇌ choline alfoscerate [periplasm] | several | - | IJAIGKOA_03445 or IJAIGKOA_02792 or IJAIGKOA_02341 or IJAIGKOA_01493 | -
UMP transport via diffusion (extracellular to periplasm) | uridine 5'-monophosphate(2-) [extracellular space] ⇌ uridine 5'-monophosphate(2-) [periplasm] | several | - | IJAIGKOA_02792 or IJAIGKOA_02341 or IJAIGKOA_01493 or IJAIGKOA_03445 | -
D-glucose 1-phosphate transport via diffusion | D-glucopyranose 1-phosphate(2-) [extracellular space] ⇌ D-glucopyranose 1-phosphate(2-) [periplasm] | several | - | IJAIGKOA_03445 or IJAIGKOA_02792 or IJAIGKOA_02341 or IJAIGKOA_01493 | -
shikimate transport via diffusion (extracellular to periplasm) | shikimate [extracellular space] ⇌ shikimate [periplasm] | several | - | IJAIGKOA_03445 or IJAIGKOA_02792 or IJAIGKOA_02341 or IJAIGKOA_01493 | -
Manganese (Mn+2) transport via diffusion (extracellular to periplasm) | manganese(2+) [extracellular space] ⇌ manganese(2+) [periplasm] | several | - | IJAIGKOA_03445 or IJAIGKOA_02792 or IJAIGKOA_02341 or IJAIGKOA_01493 | -
D-galactose 1-phosphate transport via diffusion (extracellular to periplasm) | alpha-D-galactose 1-phosphate(2-) [extracellular space] ⇌ alpha-D-galactose 1-phosphate(2-) [periplasm] | several | - | IJAIGKOA_03445 or IJAIGKOA_02792 or IJAIGKOA_02341 or IJAIGKOA_01493 | -
superoxide anion transport via diffusion (extracellular to periplasm) | superoxide [extracellular space] ⇌ superoxide [periplasm] | several | - | IJAIGKOA_02341 or IJAIGKOA_01493 or IJAIGKOA_03445 or IJAIGKOA_02792 | -
L-homoserine transport via diffusion (extracellular to periplasm) | L-homoserine [extracellular space] ⇌ L-homoserine [periplasm] | several | - | IJAIGKOA_03445 or IJAIGKOA_02792 or IJAIGKOA_02341 or IJAIGKOA_01493 | -
SO2 transport via diffusion (extracellular to periplasm) | sulfur dioxide [extracellular space] ⇌ sulfur dioxide [periplasm] | several | - | IJAIGKOA_03445 or IJAIGKOA_02792 or IJAIGKOA_02341 or IJAIGKOA_01493 | -
dAMP transport via diffusion (extracellular to periplasm) | 2'-deoxyadenosine 5'-monophosphate(2-) [extracellular space] ⇌ 2'-deoxyadenosine 5'-monophosphate(2-) [periplasm] | several | - | IJAIGKOA_03445 or IJAIGKOA_02792 or IJAIGKOA_02341 or IJAIGKOA_01493 | -
dCMP transport via diffusion (extracellular to periplasm) | 2'-deoxycytosine 5'-monophosphate(2-) [extracellular space] ⇌ 2'-deoxycytosine 5'-monophosphate(2-) [periplasm] | several | - | IJAIGKOA_03445 or IJAIGKOA_02792 or IJAIGKOA_02341 or IJAIGKOA_01493 | -
dGMP transport via diffusion (extracellular to periplasm) | 2'-deoxyguanosine 5'-monophosphate(2-) [extracellular space] ⇌ 2'-deoxyguanosine 5'-monophosphate(2-) [periplasm] | several | - | IJAIGKOA_03445 or IJAIGKOA_02792 or IJAIGKOA_02341 or IJAIGKOA_01493 | -
dTMP transport via diffusion (extracellular to periplasm) | dTMP(2-) [extracellular space] ⇌ dTMP(2-) [periplasm] | several | - | IJAIGKOA_03445 or IJAIGKOA_02792 or IJAIGKOA_02341 or IJAIGKOA_01493 | -
O-Acetyl-L-serine transport via diffusion (extracellular to periplasm) | O-acetyl-L-serine [extracellular space] ⇌ O-acetyl-L-serine [periplasm] | several | - | IJAIGKOA_02341 or IJAIGKOA_01493 or IJAIGKOA_03445 or IJAIGKOA_02792 | -
D-alanyl-D-alanine (DalaDala) transport via diffusion (extracellular to periplasm) | D-alanyl-D-alanine zwitterion [extracellular space] ⇌ D-alanyl-D-alanine zwitterion [periplasm] | several | - | IJAIGKOA_03445 or IJAIGKOA_02792 or IJAIGKOA_02341 or IJAIGKOA_01493 | -
Malate transport via diffusion (extracellular to periplasm) | (S)-malate(2-) [extracellular space] ⇌ (S)-malate(2-) [periplasm] | several | - | IJAIGKOA_03445 or IJAIGKOA_02792 or IJAIGKOA_02341 or IJAIGKOA_01493 | -
nitrate transport via diffusion (extracellular to periplasm) | nitrate [extracellular space] ⇌ nitrate [periplasm] | several | - | IJAIGKOA_02341 or IJAIGKOA_03445 or IJAIGKOA_02792 or IJAIGKOA_01493 | -
ribose transport via diffusion (extracellular to periplasm) | D-ribofuranose [extracellular space] ⇌ D-ribofuranose [periplasm] | several | - | IJAIGKOA_03445 or IJAIGKOA_02792 or IJAIGKOA_02341 or IJAIGKOA_01493 | -
Thiamine transport via diffusion (extracellular to periplasm) | thiamine(1+) [extracellular space] ⇌ thiamine(1+) [periplasm] | several | - | IJAIGKOA_03445 or IJAIGKOA_02792 or IJAIGKOA_02341 or IJAIGKOA_01493 | -
L-xylulose transport via diffusion (extracellular to periplasm) | L-xylulose [extracellular space] ⇌ L-xylulose [periplasm] | several | - | IJAIGKOA_03445 or IJAIGKOA_02792 or IJAIGKOA_02341 or IJAIGKOA_01493 | -
Allose transport via diffusion (extracellular to periplasm) | aldehydo-D-allose [extracellular space] ⇌ aldehydo-D-allose [periplasm] | several | - | IJAIGKOA_02792 or IJAIGKOA_03445 or IJAIGKOA_02341 or IJAIGKOA_01493 | -
dihydroxyphenylacetaldehyde transport via diffusion (extracellular to periplasm) | 3,4-dihydroxyphenylacetaldehyde [extracellular space] ⇌ 3,4-dihydroxyphenylacetaldehyde [periplasm] | several | - | IJAIGKOA_03445 or IJAIGKOA_02792 or IJAIGKOA_02341 or IJAIGKOA_01493 | -
L-proline transport via diffusion (extracellular to periplasm) | L-proline [extracellular space] ⇌ L-proline [periplasm] | several | - | IJAIGKOA_02341 or IJAIGKOA_01493 or IJAIGKOA_03445 or IJAIGKOA_02792 | -
guanosine transport via diffusion (extracellular to periplasm) | guanosine [extracellular space] ⇌ guanosine [periplasm] | several | - | IJAIGKOA_03445 or IJAIGKOA_02792 or IJAIGKOA_02341 or IJAIGKOA_01493 | -
D-sorbitol transport via diffusion (extracellular to periplasm) | D-glucitol [extracellular space] ⇌ D-glucitol [periplasm] | several | - | IJAIGKOA_03445 or IJAIGKOA_02792 or IJAIGKOA_02341 or IJAIGKOA_01493 | -
formate transport via diffusion (extracellular to periplasm) | formate [extracellular space] ⇌ formate [periplasm] | several | - | IJAIGKOA_03445 or IJAIGKOA_02792 or IJAIGKOA_02341 or IJAIGKOA_01493 | -
alpha-ketoglutarate transport via diffusion (extracellular to periplasm) | 2-oxoglutarate(2-) [extracellular space] ⇌ 2-oxoglutarate(2-) [periplasm] | several | - | IJAIGKOA_03445 or IJAIGKOA_02792 or IJAIGKOA_02341 or IJAIGKOA_01493 | -
allantoin transport via diffusion (extracellular to periplasm) | 1-(5-hydroxy-2-oxo-2,3-dihydroimidazol-4-yl)urea [extracellular space] ⇌ 1-(5-hydroxy-2-oxo-2,3-dihydroimidazol-4-yl)urea [periplasm] | several | - | IJAIGKOA_03445 or IJAIGKOA_02792 or IJAIGKOA_02341 or IJAIGKOA_01493 | -
L-asparagine transport via diffusion (extracellular to periplasm) | L-asparagine [extracellular space] ⇌ L-asparagine [periplasm] | several | - | IJAIGKOA_03445 or IJAIGKOA_02792 or IJAIGKOA_02341 or IJAIGKOA_01493 | -
propanal transport via diffusion (extracellular to periplasm) | propanal [extracellular space] ⇌ propanal [periplasm] | several | - | IJAIGKOA_03445 or IJAIGKOA_02792 or IJAIGKOA_02341 or IJAIGKOA_01493 | -
calcium (Ca+2) transport via diffusion (extracellular to periplasm) | calcium(2+) [extracellular space] ⇌ calcium(2+) [periplasm] | several | 3.6.3.8 | IJAIGKOA_03445 or IJAIGKOA_02792 or IJAIGKOA_02341 or IJAIGKOA_01493 | -
copper (Cu+1) transport via diffusion (extracellular to periplasm) | copper(1+) [extracellular space] ⇌ copper(1+) [periplasm] | several | - | IJAIGKOA_03445 or IJAIGKOA_02792 or IJAIGKOA_02341 or IJAIGKOA_01493 | -
(R)-Propane-1,2-diol transport via diffusion (extracellular to periplasm) | (R)-propane-1,2-diol [extracellular space] ⇌ (R)-propane-1,2-diol [periplasm] | several | - | IJAIGKOA_03445 or IJAIGKOA_02792 or IJAIGKOA_02341 or IJAIGKOA_01493 | -
L-Prolinylglycine transport via diffusion (extracellular to periplasm) | L-prolinylglycine zwitterion [extracellular space] ⇌ L-prolinylglycine zwitterion [periplasm] | several | - | IJAIGKOA_03445 or IJAIGKOA_02792 or IJAIGKOA_02341 or IJAIGKOA_01493 | -
fructose 6-phosphate transport via diffusion (extracellular to periplasm) | beta-D-fructofuranose 6-phosphate(2-) [extracellular space] ⇌ beta-D-fructofuranose 6-phosphate(2-) [periplasm] | several | - | IJAIGKOA_03445 or IJAIGKOA_02792 or IJAIGKOA_02341 or IJAIGKOA_01493 | -
D-glucosamine 6-phosphate transport via diffusion (extracellular to periplasm) | alpha-D-glucosamine 6-phosphate(1-) [extracellular space] ⇌ alpha-D-glucosamine 6-phosphate(1-) [periplasm] | several | - | IJAIGKOA_03445 or IJAIGKOA_02792 or IJAIGKOA_02341 or IJAIGKOA_01493 | -
L-Cysteinylglycine transport via diffusion (extracellular to periplasm) | L-cysteinylglycine zwitterion [extracellular space] ⇌ L-cysteinylglycine zwitterion [periplasm] | several | - | IJAIGKOA_03445 or IJAIGKOA_02792 or IJAIGKOA_02341 or IJAIGKOA_01493 | -
glutathione (ox) transport via diffusion (extracellular to periplasm) | glutathione disulfide(2-) [extracellular space] ⇌ glutathione disulfide(2-) [periplasm] | several | - | IJAIGKOA_03445 or IJAIGKOA_02792 or IJAIGKOA_02341 or IJAIGKOA_01493 | -
glutathione transport via diffusion (extracellular to periplasm) | glutathionate(1-) [extracellular space] ⇌ glutathionate(1-) [periplasm] | several | - | IJAIGKOA_03445 or IJAIGKOA_02792 or IJAIGKOA_02341 or IJAIGKOA_01493 | -
L-galactonate transport via diffusion (extracellular to periplasm) | L-galactonate [extracellular space] ⇌ L-galactonate [periplasm] | several | - | IJAIGKOA_01493 or IJAIGKOA_02341 or IJAIGKOA_02792 or IJAIGKOA_03445 | -
D-Malate transport via diffusion (extracellular to periplasm) | (R)-malate(2-) [extracellular space] ⇌ (R)-malate(2-) [periplasm] | several | - | IJAIGKOA_02341 or IJAIGKOA_01493 or IJAIGKOA_03445 or IJAIGKOA_02792 | -
Orotate transport via diffusion (extracellular to periplasm) | orotate [extracellular space] ⇌ orotate [periplasm] | several | - | IJAIGKOA_02341 or IJAIGKOA_02792 or IJAIGKOA_01493 or IJAIGKOA_03445 | -
5-Dehydro-D-gluconate transport via diffusion (extracellular to periplasm) | 5-dehydro-D-gluconate [extracellular space] ⇌ 5-dehydro-D-gluconate [periplasm] | several | - | IJAIGKOA_02341 or IJAIGKOA_03445 or IJAIGKOA_02792 or IJAIGKOA_01493 | -
tungstate transport via diffusion (extracellular to periplasm) | tungstate [extracellular space] ⇌ tungstate [periplasm] | several | - | IJAIGKOA_02792 or IJAIGKOA_01493 or IJAIGKOA_02341 or IJAIGKOA_03445 | -
5-Methylthio-D-ribose transport via proton diffusion (extracellular to periplasm) | S-methyl-5-thio-D-ribofuranose [extracellular space] ⇌ S-methyl-5-thio-D-ribofuranose [periplasm] | several | - | IJAIGKOA_02341 or IJAIGKOA_02792 or IJAIGKOA_01493 or IJAIGKOA_03445 | -
propionate transport via diffusion | propionate [extracellular space] ⇌ propionate [periplasm] | several | - | IJAIGKOA_03445 or IJAIGKOA_02341 or IJAIGKOA_02792 or IJAIGKOA_01493 | -
psicoselysine transporter via diffusion (extracellular) | psicosyllysine(1+) [extracellular space] ⇌ psicosyllysine(1+) [periplasm] | several | - | IJAIGKOA_02792 or IJAIGKOA_01493 or IJAIGKOA_02341 or IJAIGKOA_03445 | -
thymine transport via diffusion (extracellular to periplasm) | thymine [extracellular space] ⇌ thymine [periplasm] | several | - | IJAIGKOA_03445 or IJAIGKOA_02341 or IJAIGKOA_01493 or IJAIGKOA_02792 | -
L-alanyl-D-glutamate transport via diffusion (extracellular to periplasm) | L-alanyl-D-glutamate(1-) [extracellular space] ⇌ L-alanyl-D-glutamate(1-) [periplasm] | several | - | IJAIGKOA_01493 or IJAIGKOA_02341 or IJAIGKOA_03445 or IJAIGKOA_02792 | -
3-hydroxypropionate transport via diffusion (extracellular to periplasm) | 3-hydroxypropionate [extracellular space] ⇌ 3-hydroxypropionate [periplasm] | several | - | IJAIGKOA_02341 or IJAIGKOA_02792 or IJAIGKOA_01493 or IJAIGKOA_03445 | -
Minocycline transport via diffusion (extracellular to periplasm) | minocycline zwitterion [extracellular space] ⇌ minocycline zwitterion [periplasm] | several | - | IJAIGKOA_02341 or IJAIGKOA_03445 or IJAIGKOA_02792 or IJAIGKOA_01493 | -
Doxorubicin transport via diffusion (extracellular to periplasm) | doxorubicin [extracellular space] ⇌ doxorubicin [periplasm] | several | - | IJAIGKOA_02792 or IJAIGKOA_01493 or IJAIGKOA_02341 or IJAIGKOA_03445 | -
selenate transport via diffusion (extracellular to periplasm) | selenate [extracellular space] ⇌ selenate [periplasm] | several | - | IJAIGKOA_02341 or IJAIGKOA_02792 or IJAIGKOA_01493 or IJAIGKOA_03445 | -
Methanol transport via diffusion (extracellular to periplasm) | methanol [extracellular space] ⇌ methanol [periplasm] | several | - | IJAIGKOA_02792 or IJAIGKOA_02341 or IJAIGKOA_01493 or IJAIGKOA_03445 | -
Tetracycline transport via diffusion (extracellular to periplasm) | tetracycline zwitterion [extracellular space] ⇌ tetracycline zwitterion [periplasm] | several | - | IJAIGKOA_02792 or IJAIGKOA_03445 or IJAIGKOA_02341 or IJAIGKOA_01493 | -
Chloramphenicol transport via diffusion (extracellular to periplasm) | chloramphenicol [extracellular space] ⇌ chloramphenicol [periplasm] | several | - | IJAIGKOA_01493 or IJAIGKOA_02792 or IJAIGKOA_02341 or IJAIGKOA_03445 | -
L-alanyl-L-glutamate transport via diffusion (extracellular to periplasm) | L-alanyl-L-glutamate(1-) [extracellular space] ⇌ L-alanyl-L-glutamate(1-) [periplasm] | several | - | IJAIGKOA_02341 or IJAIGKOA_03445 or IJAIGKOA_02792 or IJAIGKOA_01493 | -
selenite transport via diffusion (extracellular to periplasm) | selenite(2-) [extracellular space] ⇌ selenite(2-) [periplasm] | several | - | IJAIGKOA_02341 or IJAIGKOA_02792 or IJAIGKOA_01493 or IJAIGKOA_03445 | -
D-tartrate transport via diffusion (extracellular to periplasm) | D-tartrate(2-) [extracellular space] ⇌ D-tartrate(2-) [periplasm] | several | - | IJAIGKOA_02341 or IJAIGKOA_01493 or IJAIGKOA_03445 or IJAIGKOA_02792 | -
Biotin transport via diffusion (extracellular to periplasm) | biotinate [extracellular space] ⇌ biotinate [periplasm] | several | - | IJAIGKOA_01493 or IJAIGKOA_02341 or IJAIGKOA_03445 or IJAIGKOA_02792 | -
arbutin transport via diffusion (extracellular to periplasm) | hydroquinone O-beta-D-glucopyranoside [extracellular space] → hydroquinone O-beta-D-glucopyranoside [periplasm] | several | - | IJAIGKOA_01493 or IJAIGKOA_02792 or IJAIGKOA_02341 or IJAIGKOA_03445 | -
pyridoxal transport via diffusion (extracellular) | pyridoxal [extracellular space] ⇌ pyridoxal [periplasm] | several | - | IJAIGKOA_01493 or IJAIGKOA_02792 or IJAIGKOA_02341 or IJAIGKOA_03445 | -
pyridoxine transport via diffusion (extracellular) | pyridoxine [extracellular space] ⇌ pyridoxine [periplasm] | several | - | IJAIGKOA_01493 or IJAIGKOA_02792 or IJAIGKOA_02341 or IJAIGKOA_03445 | -
D-xylonate transport via diffusion (extracellular) | D-xylonate [extracellular space] ⇌ D-xylonate [periplasm] | several | - | IJAIGKOA_02341 or IJAIGKOA_02792 or IJAIGKOA_01493 | -
pyridoxamine transport via diffusion (extracellular) | pyridoxaminium(1+) [extracellular space] ⇌ pyridoxaminium(1+) [periplasm] | several | - | IJAIGKOA_01493 or IJAIGKOA_02792 or IJAIGKOA_02341 or IJAIGKOA_03445 | -
Pseudouridine transport via diffusion (extracellular to periplasm) | pseudouridine [extracellular space] ⇌ pseudouridine [periplasm] | several | - | IJAIGKOA_02792 or IJAIGKOA_02341 or IJAIGKOA_01493 or IJAIGKOA_03445 | -
chitobiose transport via diffusion (extracellular to periplasm) | N,N'-diacetylchitobiose [extracellular space] ⇌ N,N'-diacetylchitobiose [periplasm] | several | - | IJAIGKOA_01493 or IJAIGKOA_02792 or IJAIGKOA_02341 or IJAIGKOA_03445 or IJAIGKOA_03103 | -
D-carnitine transport via diffusion (extracellular to periplasm) | (S)-carnitine [extracellular space] ⇌ (S)-carnitine [periplasm] | several | - | IJAIGKOA_02341 or IJAIGKOA_01493 or IJAIGKOA_03445 or IJAIGKOA_02792 | -
Cellobiose transport via diffusion (extracellular to periplasm) | cellobiose [extracellular space] ⇌ cellobiose [periplasm] | several | - | IJAIGKOA_03445 or IJAIGKOA_02341 or IJAIGKOA_02792 or IJAIGKOA_01493 | -
uric acid transport | 7H-purine-2,6,8-triol [extracellular space] ⇌ 7H-purine-2,6,8-triol [periplasm] | several | - | IJAIGKOA_01493 or IJAIGKOA_03445 or IJAIGKOA_02792 or IJAIGKOA_02341 | -
Fluoride transport via diffusion | fluoride [periplasm] ⇌ fluoride [extracellular space] | several | - | IJAIGKOA_03445 or IJAIGKOA_02792 or IJAIGKOA_01493 or IJAIGKOA_02341 | -
L cystine transport via diffusion extracellular to periplasm | L-cystine [extracellular space] ⇌ L-cystine [periplasm] | several | - | IJAIGKOA_02792 or IJAIGKOA_03445 or IJAIGKOA_02341 or IJAIGKOA_01493 | -
Quinate transport via diffusion (extracellular to periplasm) | (-)-quinic acid [extracellular space] ⇌ (-)-quinic acid [periplasm] | several | - | IJAIGKOA_01493 or IJAIGKOA_02341 or IJAIGKOA_03445 or IJAIGKOA_02792 | -